Carbon fixation in photosynthetic organisms in Nitrospira defluvii
Subsystem of KBase model GCF_000196815.1, a genome-scale metabolic model of Nitrospira defluvii. It holds 3 reactions and 3 genes.
The model file names no subsystems; reactions are grouped by the subsystem or pathway that their identifiers have in BiGG, VMH, KEGG or MetaCyc, so a group may be only a fragment of its pathway.

- Sedoheptulose 1,7-bisphosphate <=> Glycerone-phosphate + D-Erythrose4-phosphate in the cytosol. Sedoheptulose 1,7-bisphosphate D-glyceraldehyde-3-phosphate-lyase (EC 4.1.2.-, 4.1.2.13), encoded by NIDE_RS13635.
- D-fructose-6-phosphate + Glyceraldehyde3-phosphate <=> D-Xylulose5-phosphate + D-Erythrose4-phosphate in the cytosol. D-Fructose 6-phosphate:D-glyceraldehyde-3-phosphate glycolaldehyde transferase (EC 2.2.1.1), encoded by NIDE_RS11630.
- Phosphate + D-fructose-6-phosphate => H2O + Acetylphosphate + D-Erythrose4-phosphate in the cytosol. D-fructose-6-phosphate D-erythrose-4-phosphate-lyase (adding phosphate; acetyl-phosphate-forming) (EC 4.1.2.22), encoded by NIDE_RS16090.